AGORA2 Enterococcus faecalis 7330948 5: Thiamine metabolism
Organism: Enterococcus faecalis 7330948 5
9 reactions and 10 genes.

reaction | equation | compartment | EC | gene rule | PMID
THII: tRNA uracil 4-sulfurtransferase | Adenylyl-[ThiS protein] + S-sulfanylcysteine-[IscS protein] + NADPH ⇌ AMP + HS-[IscS protein] + NADP+ + Thiocarboxy-[ThiS protein] | cytosol | - | 1151204.3.2408_15.peg | -
THZPSN: thiazole phosphate synthesis | ATP + L-cysteine + 1-deoxy-D-xylulose 5-phosphate + L-tyrosine → 4-Hydroxy-benzyl alcohol + 4-Methyl-5-(2-phosphoethyl)-thiazole + L-alanine + AMP + CO2 + H2O + H+ + Diphosphate | cytosol | - | unknown genes and (QA3_RS09255 or QA3_RS07820) and unknown gene | -
TMPPP: thiamine-phosphate diphosphorylase | 2-Methyl-4-amino-5-hydroxymethylpyrimidine diphosphate + 4-Methyl-5-(2-phosphoethyl)-thiazole + H+ → Diphosphate + Thiamin monophosphate | cytosol | 2.5.1.3 | QA3_RS10215 | -
TMPPP_1: Thiamine-phosphate diphosphorylase | 2-Methyl-4-amino-5-hydroxymethylpyrimidine diphosphate + 4-Methyl-5-[2-(phosphonooxy)ethyl]-1,3-thiazole-2-carboxylate + 2 H+ ⇌ CO2 + Diphosphate + Thiamin monophosphate | cytosol | - | 1151204.3.1343_5.peg | -
TMDPK: Thiamin Pyrophosphokinase (Ec 2.7.6.2) | ATP + Thiamin → AMP + H+ + Thiamine diphosphate | cytosol | 2.7.6.2 | QA3_RS14950 | -
TMN: thiaminase | H2O + Thiamin → 4-Amino-5-hydroxymethyl-2-methylpyrimidine + 4-Methyl-5-(2-hydroxyethyl)-thiazole + H+ | cytosol | 3.5.99.2 | QA3_RS10170 | -
HMPK1: hydroxymethylpyrimidine kinase (ATP) | 4-Amino-5-hydroxymethyl-2-methylpyrimidine + ATP → 4-Amino-2-methyl-5-phosphomethylpyrimidine + ADP + H+ | cytosol | 2.7.1.49 | QA3_RS10210 | -
PMPK: phosphomethylpyrimidine kinase | 4-Amino-2-methyl-5-phosphomethylpyrimidine + ATP → 2-Methyl-4-amino-5-hydroxymethylpyrimidine diphosphate + ADP | cytosol | 2.7.4.7 | 1151204.3.1342_18.peg | -
HETZK: hydroxyethylthiazole kinase | 4-Methyl-5-(2-hydroxyethyl)-thiazole + ATP → 4-Methyl-5-(2-phosphoethyl)-thiazole + ADP + H+ | cytosol | 2.7.1.50 | QA3_RS10220 | -

Genes: QA3_RS10220, QA3_RS10210, 1151204.3.1342_18.peg, 1151204.3.2408_15.peg, QA3_RS09255, QA3_RS07820, QA3_RS14950, QA3_RS10170, QA3_RS10215, 1151204.3.1343_5.peg